Starch metabolism in an organism or community that the file does not name (part 2 of 2)
Subsystem of test (arendma/Crekapp), a genome-scale metabolic model of an organism or community that the file does not name. It holds 112 reactions and 29 genes.

48. degradation of starch300 by phosphorylase, amylase, dextrinase, maltase (chloroplast), 1:3 glc-B:g1p (light-dep rxn) (No6)
   0.0012376 prot_A0A2K3D8D2 [cytosol] + 0.0012376 prot_A0A2K3DYJ9 [cytosol] + 0.0012376 prot_A8IMV2 [cytosol] + 0.0012376 prot_A8IYK1 [cytosol] + 0.0012376 prot_A0A2K3DGK5 [cytosol] + pmet_STARCH300DEGRB [chloroplast] -> 225 D-Glucose 1-phosphate [chloroplast] + 75 beta-D-glucose [chloroplast]
   Genes: A0A2K3DYJ9 and A8IYK1 and A0A2K3D8D2 and A0A2K3DGK5 and A8IMV2

49. degradation of starch300 by phosphorylase, amylase, dextrinase, maltase (chloroplast), 1:3 glc-B:g1p (light-dep rxn) (No7)
   0.0012376 prot_A0A2K3DYJ9 [cytosol] + 0.0012376 prot_A8IMV2 [cytosol] + 0.0012376 prot_Q2VA40 [cytosol] + 0.0012376 prot_A0A2K3DZS6 [cytosol] + 0.0012376 prot_A0A2K3DGK5 [cytosol] + pmet_STARCH300DEGRB [chloroplast] -> 225 D-Glucose 1-phosphate [chloroplast] + 75 beta-D-glucose [chloroplast]
   Genes: A0A2K3DYJ9 and Q2VA40 and A0A2K3DZS6 and A0A2K3DGK5 and A8IMV2

50. degradation of starch300 by phosphorylase, amylase, dextrinase, maltase (chloroplast), 1:3 glc-B:g1p (light-dep rxn) (No8)
   0.0012376 prot_A0A2K3DYJ9 [cytosol] + 0.0012376 prot_A8IMV2 [cytosol] + 0.0012376 prot_A8IYK1 [cytosol] + 0.0012376 prot_A0A2K3DZS6 [cytosol] + 0.0012376 prot_A0A2K3DGK5 [cytosol] + pmet_STARCH300DEGRB [chloroplast] -> 225 D-Glucose 1-phosphate [chloroplast] + 75 beta-D-glucose [chloroplast]
   Genes: A0A2K3DYJ9 and A8IYK1 and A0A2K3DZS6 and A0A2K3DGK5 and A8IMV2

51. degradation of starch300 by phosphorylase, amylase, dextrinase, maltase (chloroplast), 1:3 glc-B:g1p (light-dep rxn) (No9)
   0.0012376 prot_A0A2K3D8D2 [cytosol] + 0.0012376 prot_A0A2K3DYJ9 [cytosol] + 0.0012376 prot_A8IMV2 [cytosol] + 0.0012376 prot_Q2VA40 [cytosol] + 0.0012376 prot_A0A2K3DIB0 [cytosol] + pmet_STARCH300DEGRB [chloroplast] -> 225 D-Glucose 1-phosphate [chloroplast] + 75 beta-D-glucose [chloroplast]
   Genes: A0A2K3DYJ9 and Q2VA40 and A0A2K3D8D2 and A0A2K3DIB0 and A8IMV2

52. degradation of starch300 by phosphorylase, amylase, dextrinase, maltase (chloroplast), 1:3 glc-B:g1p (light-dep rxn) (No10)
   0.0012376 prot_A0A2K3D8D2 [cytosol] + 0.0012376 prot_A0A2K3DYJ9 [cytosol] + 0.0012376 prot_A8IMV2 [cytosol] + 0.0012376 prot_A8IYK1 [cytosol] + 0.0012376 prot_A0A2K3DIB0 [cytosol] + pmet_STARCH300DEGRB [chloroplast] -> 225 D-Glucose 1-phosphate [chloroplast] + 75 beta-D-glucose [chloroplast]
   Genes: A0A2K3DYJ9 and A8IYK1 and A0A2K3D8D2 and A0A2K3DIB0 and A8IMV2

53. degradation of starch300 by phosphorylase, amylase, dextrinase, maltase (chloroplast), 1:3 glc-B:g1p (light-dep rxn) (No11)
   0.0012376 prot_A0A2K3DYJ9 [cytosol] + 0.0012376 prot_A8IMV2 [cytosol] + 0.0012376 prot_Q2VA40 [cytosol] + 0.0012376 prot_A0A2K3DZS6 [cytosol] + 0.0012376 prot_A0A2K3DIB0 [cytosol] + pmet_STARCH300DEGRB [chloroplast] -> 225 D-Glucose 1-phosphate [chloroplast] + 75 beta-D-glucose [chloroplast]
   Genes: A0A2K3DYJ9 and Q2VA40 and A0A2K3DZS6 and A0A2K3DIB0 and A8IMV2

54. degradation of starch300 by phosphorylase, amylase, dextrinase, maltase (chloroplast), 1:3 glc-B:g1p (light-dep rxn) (No12)
   0.0012376 prot_A0A2K3DYJ9 [cytosol] + 0.0012376 prot_A8IMV2 [cytosol] + 0.0012376 prot_A8IYK1 [cytosol] + 0.0012376 prot_A0A2K3DZS6 [cytosol] + 0.0012376 prot_A0A2K3DIB0 [cytosol] + pmet_STARCH300DEGRB [chloroplast] -> 225 D-Glucose 1-phosphate [chloroplast] + 75 beta-D-glucose [chloroplast]
   Genes: A0A2K3DYJ9 and A8IYK1 and A0A2K3DZS6 and A0A2K3DIB0 and A8IMV2

55. degradation of starch300 by phosphorylase, amylase, dextrinase, maltase (chloroplast), 1:3 glc-B:g1p (light-dep rxn) (No13)
   0.0012376 prot_A0A2K3D8D2 [cytosol] + 0.0012376 prot_A0A2K3DID5 [cytosol] + 0.0012376 prot_A0A2K3DYJ9 [cytosol] + 0.0012376 prot_Q2VA40 [cytosol] + 0.0012376 prot_A0A2K3DNA4 [cytosol] + pmet_STARCH300DEGRB [chloroplast] -> 225 D-Glucose 1-phosphate [chloroplast] + 75 beta-D-glucose [chloroplast]
   Genes: A0A2K3DYJ9 and Q2VA40 and A0A2K3D8D2 and A0A2K3DID5 and A0A2K3DNA4

56. degradation of starch300 by phosphorylase, amylase, dextrinase, maltase (chloroplast), 1:3 glc-B:g1p (light-dep rxn) (No14)
   0.0012376 prot_A0A2K3D8D2 [cytosol] + 0.0012376 prot_A0A2K3DID5 [cytosol] + 0.0012376 prot_A0A2K3DYJ9 [cytosol] + 0.0012376 prot_A8IYK1 [cytosol] + 0.0012376 prot_A0A2K3DNA4 [cytosol] + pmet_STARCH300DEGRB [chloroplast] -> 225 D-Glucose 1-phosphate [chloroplast] + 75 beta-D-glucose [chloroplast]
   Genes: A0A2K3DYJ9 and A8IYK1 and A0A2K3D8D2 and A0A2K3DID5 and A0A2K3DNA4

57. degradation of starch300 by phosphorylase, amylase, dextrinase, maltase (chloroplast), 1:3 glc-B:g1p (light-dep rxn) (No15)
   0.0012376 prot_A0A2K3DID5 [cytosol] + 0.0012376 prot_A0A2K3DYJ9 [cytosol] + 0.0012376 prot_Q2VA40 [cytosol] + 0.0012376 prot_A0A2K3DZS6 [cytosol] + 0.0012376 prot_A0A2K3DNA4 [cytosol] + pmet_STARCH300DEGRB [chloroplast] -> 225 D-Glucose 1-phosphate [chloroplast] + 75 beta-D-glucose [chloroplast]
   Genes: A0A2K3DYJ9 and Q2VA40 and A0A2K3DZS6 and A0A2K3DID5 and A0A2K3DNA4

58. degradation of starch300 by phosphorylase, amylase, dextrinase, maltase (chloroplast), 1:3 glc-B:g1p (light-dep rxn) (No16)
   0.0012376 prot_A0A2K3DID5 [cytosol] + 0.0012376 prot_A0A2K3DYJ9 [cytosol] + 0.0012376 prot_A8IYK1 [cytosol] + 0.0012376 prot_A0A2K3DZS6 [cytosol] + 0.0012376 prot_A0A2K3DNA4 [cytosol] + pmet_STARCH300DEGRB [chloroplast] -> 225 D-Glucose 1-phosphate [chloroplast] + 75 beta-D-glucose [chloroplast]
   Genes: A0A2K3DYJ9 and A8IYK1 and A0A2K3DZS6 and A0A2K3DID5 and A0A2K3DNA4

59. degradation of starch300 by phosphorylase, amylase, dextrinase, maltase (chloroplast), 1:3 glc-B:g1p (light-dep rxn) (No17)
   0.0012376 prot_A0A2K3D8D2 [cytosol] + 0.0012376 prot_A0A2K3DYJ9 [cytosol] + 0.0012376 prot_Q2VA40 [cytosol] + 0.0012376 prot_A0A2K3DGK5 [cytosol] + 0.0012376 prot_A0A2K3DNA4 [cytosol] + pmet_STARCH300DEGRB [chloroplast] -> 225 D-Glucose 1-phosphate [chloroplast] + 75 beta-D-glucose [chloroplast]
   Genes: A0A2K3DYJ9 and Q2VA40 and A0A2K3D8D2 and A0A2K3DGK5 and A0A2K3DNA4

60. degradation of starch300 by phosphorylase, amylase, dextrinase, maltase (chloroplast), 1:3 glc-B:g1p (light-dep rxn) (No18)
   0.0012376 prot_A0A2K3D8D2 [cytosol] + 0.0012376 prot_A0A2K3DYJ9 [cytosol] + 0.0012376 prot_A8IYK1 [cytosol] + 0.0012376 prot_A0A2K3DGK5 [cytosol] + 0.0012376 prot_A0A2K3DNA4 [cytosol] + pmet_STARCH300DEGRB [chloroplast] -> 225 D-Glucose 1-phosphate [chloroplast] + 75 beta-D-glucose [chloroplast]
   Genes: A0A2K3DYJ9 and A8IYK1 and A0A2K3D8D2 and A0A2K3DGK5 and A0A2K3DNA4

61. degradation of starch300 by phosphorylase, amylase, dextrinase, maltase (chloroplast), 1:3 glc-B:g1p (light-dep rxn) (No19)
   0.0012376 prot_A0A2K3DYJ9 [cytosol] + 0.0012376 prot_Q2VA40 [cytosol] + 0.0012376 prot_A0A2K3DZS6 [cytosol] + 0.0012376 prot_A0A2K3DGK5 [cytosol] + 0.0012376 prot_A0A2K3DNA4 [cytosol] + pmet_STARCH300DEGRB [chloroplast] -> 225 D-Glucose 1-phosphate [chloroplast] + 75 beta-D-glucose [chloroplast]
   Genes: A0A2K3DYJ9 and Q2VA40 and A0A2K3DZS6 and A0A2K3DGK5 and A0A2K3DNA4

62. degradation of starch300 by phosphorylase, amylase, dextrinase, maltase (chloroplast), 1:3 glc-B:g1p (light-dep rxn) (No20)
   0.0012376 prot_A0A2K3DYJ9 [cytosol] + 0.0012376 prot_A8IYK1 [cytosol] + 0.0012376 prot_A0A2K3DZS6 [cytosol] + 0.0012376 prot_A0A2K3DGK5 [cytosol] + 0.0012376 prot_A0A2K3DNA4 [cytosol] + pmet_STARCH300DEGRB [chloroplast] -> 225 D-Glucose 1-phosphate [chloroplast] + 75 beta-D-glucose [chloroplast]
   Genes: A0A2K3DYJ9 and A8IYK1 and A0A2K3DZS6 and A0A2K3DGK5 and A0A2K3DNA4

63. degradation of starch300 by phosphorylase, amylase, dextrinase, maltase (chloroplast), 1:3 glc-B:g1p (light-dep rxn) (No21)
   0.0012376 prot_A0A2K3D8D2 [cytosol] + 0.0012376 prot_A0A2K3DYJ9 [cytosol] + 0.0012376 prot_Q2VA40 [cytosol] + 0.0012376 prot_A0A2K3DIB0 [cytosol] + 0.0012376 prot_A0A2K3DNA4 [cytosol] + pmet_STARCH300DEGRB [chloroplast] -> 225 D-Glucose 1-phosphate [chloroplast] + 75 beta-D-glucose [chloroplast]
   Genes: A0A2K3DYJ9 and Q2VA40 and A0A2K3D8D2 and A0A2K3DIB0 and A0A2K3DNA4

64. degradation of starch300 by phosphorylase, amylase, dextrinase, maltase (chloroplast), 1:3 glc-B:g1p (light-dep rxn) (No22)
   0.0012376 prot_A0A2K3D8D2 [cytosol] + 0.0012376 prot_A0A2K3DYJ9 [cytosol] + 0.0012376 prot_A8IYK1 [cytosol] + 0.0012376 prot_A0A2K3DIB0 [cytosol] + 0.0012376 prot_A0A2K3DNA4 [cytosol] + pmet_STARCH300DEGRB [chloroplast] -> 225 D-Glucose 1-phosphate [chloroplast] + 75 beta-D-glucose [chloroplast]
   Genes: A0A2K3DYJ9 and A8IYK1 and A0A2K3D8D2 and A0A2K3DIB0 and A0A2K3DNA4

65. degradation of starch300 by phosphorylase, amylase, dextrinase, maltase (chloroplast), 1:3 glc-B:g1p (light-dep rxn) (No23)
   0.0012376 prot_A0A2K3DYJ9 [cytosol] + 0.0012376 prot_Q2VA40 [cytosol] + 0.0012376 prot_A0A2K3DZS6 [cytosol] + 0.0012376 prot_A0A2K3DIB0 [cytosol] + 0.0012376 prot_A0A2K3DNA4 [cytosol] + pmet_STARCH300DEGRB [chloroplast] -> 225 D-Glucose 1-phosphate [chloroplast] + 75 beta-D-glucose [chloroplast]
   Genes: A0A2K3DYJ9 and Q2VA40 and A0A2K3DZS6 and A0A2K3DIB0 and A0A2K3DNA4

66. degradation of starch300 by phosphorylase, amylase, dextrinase, maltase (chloroplast), 1:3 glc-B:g1p (light-dep rxn) (No24)
   0.0012376 prot_A0A2K3DYJ9 [cytosol] + 0.0012376 prot_A8IYK1 [cytosol] + 0.0012376 prot_A0A2K3DZS6 [cytosol] + 0.0012376 prot_A0A2K3DIB0 [cytosol] + 0.0012376 prot_A0A2K3DNA4 [cytosol] + pmet_STARCH300DEGRB [chloroplast] -> 225 D-Glucose 1-phosphate [chloroplast] + 75 beta-D-glucose [chloroplast]
   Genes: A0A2K3DYJ9 and A8IYK1 and A0A2K3DZS6 and A0A2K3DIB0 and A0A2K3DNA4

67. degradation of starch300 by phosphorylase, amylase, dextrinase, maltase (chloroplast), 1:3 glc-B:g1p (light-dep rxn) (No25)
   0.0012376 prot_A0A2K3D8D2 [cytosol] + 0.0012376 prot_A0A2K3DID5 [cytosol] + 0.0012376 prot_A0A2K3DYJ9 [cytosol] + 0.0012376 prot_Q2VA40 [cytosol] + 0.0012376 prot_A0A2K3E7L7 [cytosol] + pmet_STARCH300DEGRB [chloroplast] -> 225 D-Glucose 1-phosphate [chloroplast] + 75 beta-D-glucose [chloroplast]
   Genes: A0A2K3DYJ9 and Q2VA40 and A0A2K3D8D2 and A0A2K3DID5 and A0A2K3E7L7

68. degradation of starch300 by phosphorylase, amylase, dextrinase, maltase (chloroplast), 1:3 glc-B:g1p (light-dep rxn) (No26)
   0.0012376 prot_A0A2K3D8D2 [cytosol] + 0.0012376 prot_A0A2K3DID5 [cytosol] + 0.0012376 prot_A0A2K3DYJ9 [cytosol] + 0.0012376 prot_A8IYK1 [cytosol] + 0.0012376 prot_A0A2K3E7L7 [cytosol] + pmet_STARCH300DEGRB [chloroplast] -> 225 D-Glucose 1-phosphate [chloroplast] + 75 beta-D-glucose [chloroplast]
   Genes: A0A2K3DYJ9 and A8IYK1 and A0A2K3D8D2 and A0A2K3DID5 and A0A2K3E7L7

69. degradation of starch300 by phosphorylase, amylase, dextrinase, maltase (chloroplast), 1:3 glc-B:g1p (light-dep rxn) (No27)
   0.0012376 prot_A0A2K3DID5 [cytosol] + 0.0012376 prot_A0A2K3DYJ9 [cytosol] + 0.0012376 prot_Q2VA40 [cytosol] + 0.0012376 prot_A0A2K3DZS6 [cytosol] + 0.0012376 prot_A0A2K3E7L7 [cytosol] + pmet_STARCH300DEGRB [chloroplast] -> 225 D-Glucose 1-phosphate [chloroplast] + 75 beta-D-glucose [chloroplast]
   Genes: A0A2K3DYJ9 and Q2VA40 and A0A2K3DZS6 and A0A2K3DID5 and A0A2K3E7L7

70. degradation of starch300 by phosphorylase, amylase, dextrinase, maltase (chloroplast), 1:3 glc-B:g1p (light-dep rxn) (No28)
   0.0012376 prot_A0A2K3DID5 [cytosol] + 0.0012376 prot_A0A2K3DYJ9 [cytosol] + 0.0012376 prot_A8IYK1 [cytosol] + 0.0012376 prot_A0A2K3DZS6 [cytosol] + 0.0012376 prot_A0A2K3E7L7 [cytosol] + pmet_STARCH300DEGRB [chloroplast] -> 225 D-Glucose 1-phosphate [chloroplast] + 75 beta-D-glucose [chloroplast]
   Genes: A0A2K3DYJ9 and A8IYK1 and A0A2K3DZS6 and A0A2K3DID5 and A0A2K3E7L7

71. degradation of starch300 by phosphorylase, amylase, dextrinase, maltase (chloroplast), 1:3 glc-B:g1p (light-dep rxn) (No29)
   0.0012376 prot_A0A2K3D8D2 [cytosol] + 0.0012376 prot_A0A2K3DYJ9 [cytosol] + 0.0012376 prot_Q2VA40 [cytosol] + 0.0012376 prot_A0A2K3DGK5 [cytosol] + 0.0012376 prot_A0A2K3E7L7 [cytosol] + pmet_STARCH300DEGRB [chloroplast] -> 225 D-Glucose 1-phosphate [chloroplast] + 75 beta-D-glucose [chloroplast]
   Genes: A0A2K3DYJ9 and Q2VA40 and A0A2K3D8D2 and A0A2K3DGK5 and A0A2K3E7L7

72. degradation of starch300 by phosphorylase, amylase, dextrinase, maltase (chloroplast), 1:3 glc-B:g1p (light-dep rxn) (No30)
   0.0012376 prot_A0A2K3D8D2 [cytosol] + 0.0012376 prot_A0A2K3DYJ9 [cytosol] + 0.0012376 prot_A8IYK1 [cytosol] + 0.0012376 prot_A0A2K3DGK5 [cytosol] + 0.0012376 prot_A0A2K3E7L7 [cytosol] + pmet_STARCH300DEGRB [chloroplast] -> 225 D-Glucose 1-phosphate [chloroplast] + 75 beta-D-glucose [chloroplast]
   Genes: A0A2K3DYJ9 and A8IYK1 and A0A2K3D8D2 and A0A2K3DGK5 and A0A2K3E7L7

73. degradation of starch300 by phosphorylase, amylase, dextrinase, maltase (chloroplast), 1:3 glc-B:g1p (light-dep rxn) (No31)
   0.0012376 prot_A0A2K3DYJ9 [cytosol] + 0.0012376 prot_Q2VA40 [cytosol] + 0.0012376 prot_A0A2K3DZS6 [cytosol] + 0.0012376 prot_A0A2K3DGK5 [cytosol] + 0.0012376 prot_A0A2K3E7L7 [cytosol] + pmet_STARCH300DEGRB [chloroplast] -> 225 D-Glucose 1-phosphate [chloroplast] + 75 beta-D-glucose [chloroplast]
   Genes: A0A2K3DYJ9 and Q2VA40 and A0A2K3DZS6 and A0A2K3DGK5 and A0A2K3E7L7

74. degradation of starch300 by phosphorylase, amylase, dextrinase, maltase (chloroplast), 1:3 glc-B:g1p (light-dep rxn) (No32)
   0.0012376 prot_A0A2K3DYJ9 [cytosol] + 0.0012376 prot_A8IYK1 [cytosol] + 0.0012376 prot_A0A2K3DZS6 [cytosol] + 0.0012376 prot_A0A2K3DGK5 [cytosol] + 0.0012376 prot_A0A2K3E7L7 [cytosol] + pmet_STARCH300DEGRB [chloroplast] -> 225 D-Glucose 1-phosphate [chloroplast] + 75 beta-D-glucose [chloroplast]
   Genes: A0A2K3DYJ9 and A8IYK1 and A0A2K3DZS6 and A0A2K3DGK5 and A0A2K3E7L7

75. degradation of starch300 by phosphorylase, amylase, dextrinase, maltase (chloroplast), 1:3 glc-B:g1p (light-dep rxn) (No33)
   0.0012376 prot_A0A2K3D8D2 [cytosol] + 0.0012376 prot_A0A2K3DYJ9 [cytosol] + 0.0012376 prot_Q2VA40 [cytosol] + 0.0012376 prot_A0A2K3DIB0 [cytosol] + 0.0012376 prot_A0A2K3E7L7 [cytosol] + pmet_STARCH300DEGRB [chloroplast] -> 225 D-Glucose 1-phosphate [chloroplast] + 75 beta-D-glucose [chloroplast]
   Genes: A0A2K3DYJ9 and Q2VA40 and A0A2K3D8D2 and A0A2K3DIB0 and A0A2K3E7L7

76. degradation of starch300 by phosphorylase, amylase, dextrinase, maltase (chloroplast), 1:3 glc-B:g1p (light-dep rxn) (No34)
   0.0012376 prot_A0A2K3D8D2 [cytosol] + 0.0012376 prot_A0A2K3DYJ9 [cytosol] + 0.0012376 prot_A8IYK1 [cytosol] + 0.0012376 prot_A0A2K3DIB0 [cytosol] + 0.0012376 prot_A0A2K3E7L7 [cytosol] + pmet_STARCH300DEGRB [chloroplast] -> 225 D-Glucose 1-phosphate [chloroplast] + 75 beta-D-glucose [chloroplast]
   Genes: A0A2K3DYJ9 and A8IYK1 and A0A2K3D8D2 and A0A2K3DIB0 and A0A2K3E7L7

77. degradation of starch300 by phosphorylase, amylase, dextrinase, maltase (chloroplast), 1:3 glc-B:g1p (light-dep rxn) (No35)
   0.0012376 prot_A0A2K3DYJ9 [cytosol] + 0.0012376 prot_Q2VA40 [cytosol] + 0.0012376 prot_A0A2K3DZS6 [cytosol] + 0.0012376 prot_A0A2K3DIB0 [cytosol] + 0.0012376 prot_A0A2K3E7L7 [cytosol] + pmet_STARCH300DEGRB [chloroplast] -> 225 D-Glucose 1-phosphate [chloroplast] + 75 beta-D-glucose [chloroplast]
   Genes: A0A2K3DYJ9 and Q2VA40 and A0A2K3DZS6 and A0A2K3DIB0 and A0A2K3E7L7

78. degradation of starch300 by phosphorylase, amylase, dextrinase, maltase (chloroplast), 1:3 glc-B:g1p (light-dep rxn) (No36)
   0.0012376 prot_A0A2K3DYJ9 [cytosol] + 0.0012376 prot_A8IYK1 [cytosol] + 0.0012376 prot_A0A2K3DZS6 [cytosol] + 0.0012376 prot_A0A2K3DIB0 [cytosol] + 0.0012376 prot_A0A2K3E7L7 [cytosol] + pmet_STARCH300DEGRB [chloroplast] -> 225 D-Glucose 1-phosphate [chloroplast] + 75 beta-D-glucose [chloroplast]
   Genes: A0A2K3DYJ9 and A8IYK1 and A0A2K3DZS6 and A0A2K3DIB0 and A0A2K3E7L7

79. starch synthase (300 glc units) (chloroplast) (No2)
   pmet_STARCH300S [chloroplast] + 2.7778e-07 prot_A0A2K3D443 [cytosol] + 2.7778e-07 prot_A0A2K3DNA7 [cytosol] -> 300 ADP [chloroplast] + 300 H+ [chloroplast] + starch n=300 repeat units (80 repeat units amylose, 220 repeat units amylopectin, corresponds to maize starch) [chloroplast]
   Genes: A0A2K3DNA7 and A0A2K3D443

80. starch synthase (300 glc units) (chloroplast) (No3)
   pmet_STARCH300S [chloroplast] + 2.7778e-07 prot_A0A2K3D443 [cytosol] + 2.7778e-07 prot_A0A2K3DAR1 [cytosol] -> 300 ADP [chloroplast] + 300 H+ [chloroplast] + starch n=300 repeat units (80 repeat units amylose, 220 repeat units amylopectin, corresponds to maize starch) [chloroplast]
   Genes: A0A2K3DAR1 and A0A2K3D443

81. starch synthase (300 glc units) (chloroplast) (No4)
   pmet_STARCH300S [chloroplast] + 2.7778e-07 prot_A0A2K3DQ89 [cytosol] + 2.7778e-07 prot_A0A2K3DXZ8 [cytosol] -> 300 ADP [chloroplast] + 300 H+ [chloroplast] + starch n=300 repeat units (80 repeat units amylose, 220 repeat units amylopectin, corresponds to maize starch) [chloroplast]
   Genes: A0A2K3DQ89 and A0A2K3DXZ8

82. starch synthase (300 glc units) (chloroplast) (No5)
   pmet_STARCH300S [chloroplast] + 2.7778e-07 prot_A0A2K3DNA7 [cytosol] + 2.7778e-07 prot_A0A2K3DXZ8 [cytosol] -> 300 ADP [chloroplast] + 300 H+ [chloroplast] + starch n=300 repeat units (80 repeat units amylose, 220 repeat units amylopectin, corresponds to maize starch) [chloroplast]
   Genes: A0A2K3DNA7 and A0A2K3DXZ8

83. starch synthase (300 glc units) (chloroplast) (No6)
   pmet_STARCH300S [chloroplast] + 2.7778e-07 prot_A0A2K3DAR1 [cytosol] + 2.7778e-07 prot_A0A2K3DXZ8 [cytosol] -> 300 ADP [chloroplast] + 300 H+ [chloroplast] + starch n=300 repeat units (80 repeat units amylose, 220 repeat units amylopectin, corresponds to maize starch) [chloroplast]
   Genes: A0A2K3DAR1 and A0A2K3DXZ8

84. starch synthase (300 glc units) (chloroplast) (No7)
   pmet_STARCH300S [chloroplast] + 2.7778e-07 prot_A0A2K3DQ89 [cytosol] + 2.7778e-07 prot_O64927 [cytosol] -> 300 ADP [chloroplast] + 300 H+ [chloroplast] + starch n=300 repeat units (80 repeat units amylose, 220 repeat units amylopectin, corresponds to maize starch) [chloroplast]
   Genes: A0A2K3DQ89 and O64927

85. starch synthase (300 glc units) (chloroplast) (No8)
   pmet_STARCH300S [chloroplast] + 2.7778e-07 prot_A0A2K3DNA7 [cytosol] + 2.7778e-07 prot_O64927 [cytosol] -> 300 ADP [chloroplast] + 300 H+ [chloroplast] + starch n=300 repeat units (80 repeat units amylose, 220 repeat units amylopectin, corresponds to maize starch) [chloroplast]
   Genes: A0A2K3DNA7 and O64927

86. starch synthase (300 glc units) (chloroplast) (No9)
   pmet_STARCH300S [chloroplast] + 2.7778e-07 prot_A0A2K3DAR1 [cytosol] + 2.7778e-07 prot_O64927 [cytosol] -> 300 ADP [chloroplast] + 300 H+ [chloroplast] + starch n=300 repeat units (80 repeat units amylose, 220 repeat units amylopectin, corresponds to maize starch) [chloroplast]
   Genes: A0A2K3DAR1 and O64927

87. starch synthase (300 glc units) (chloroplast) (No10)
   pmet_STARCH300S [chloroplast] + 2.7778e-07 prot_A0A2K3DQ89 [cytosol] + 2.7778e-07 prot_A0A2K3CTR6 [cytosol] -> 300 ADP [chloroplast] + 300 H+ [chloroplast] + starch n=300 repeat units (80 repeat units amylose, 220 repeat units amylopectin, corresponds to maize starch) [chloroplast]
   Genes: A0A2K3DQ89 and A0A2K3CTR6

88. starch synthase (300 glc units) (chloroplast) (No11)
   pmet_STARCH300S [chloroplast] + 2.7778e-07 prot_A0A2K3DNA7 [cytosol] + 2.7778e-07 prot_A0A2K3CTR6 [cytosol] -> 300 ADP [chloroplast] + 300 H+ [chloroplast] + starch n=300 repeat units (80 repeat units amylose, 220 repeat units amylopectin, corresponds to maize starch) [chloroplast]
   Genes: A0A2K3DNA7 and A0A2K3CTR6

89. starch synthase (300 glc units) (chloroplast) (No12)
   pmet_STARCH300S [chloroplast] + 2.7778e-07 prot_A0A2K3DAR1 [cytosol] + 2.7778e-07 prot_A0A2K3CTR6 [cytosol] -> 300 ADP [chloroplast] + 300 H+ [chloroplast] + starch n=300 repeat units (80 repeat units amylose, 220 repeat units amylopectin, corresponds to maize starch) [chloroplast]
   Genes: A0A2K3DAR1 and A0A2K3CTR6

90. starch synthase (300 glc units) (chloroplast) (No13)
   pmet_STARCH300S [chloroplast] + 2.7778e-07 prot_A0A2K3DQ89 [cytosol] + 2.7778e-07 prot_A0A2K3DPQ2 [cytosol] -> 300 ADP [chloroplast] + 300 H+ [chloroplast] + starch n=300 repeat units (80 repeat units amylose, 220 repeat units amylopectin, corresponds to maize starch) [chloroplast]
   Genes: A0A2K3DQ89 and A0A2K3DPQ2

91. starch synthase (300 glc units) (chloroplast) (No14)
   pmet_STARCH300S [chloroplast] + 2.7778e-07 prot_A0A2K3DNA7 [cytosol] + 2.7778e-07 prot_A0A2K3DPQ2 [cytosol] -> 300 ADP [chloroplast] + 300 H+ [chloroplast] + starch n=300 repeat units (80 repeat units amylose, 220 repeat units amylopectin, corresponds to maize starch) [chloroplast]
   Genes: A0A2K3DNA7 and A0A2K3DPQ2

92. starch synthase (300 glc units) (chloroplast) (No15)
   pmet_STARCH300S [chloroplast] + 2.7778e-07 prot_A0A2K3DAR1 [cytosol] + 2.7778e-07 prot_A0A2K3DPQ2 [cytosol] -> 300 ADP [chloroplast] + 300 H+ [chloroplast] + starch n=300 repeat units (80 repeat units amylose, 220 repeat units amylopectin, corresponds to maize starch) [chloroplast]
   Genes: A0A2K3DAR1 and A0A2K3DPQ2

93. starch synthase (300 glc units) (chloroplast) (No16)
   pmet_STARCH300S [chloroplast] + 2.7778e-07 prot_A0A2K3DQ89 [cytosol] + 2.7778e-07 prot_A0A2K3DPP7 [cytosol] -> 300 ADP [chloroplast] + 300 H+ [chloroplast] + starch n=300 repeat units (80 repeat units amylose, 220 repeat units amylopectin, corresponds to maize starch) [chloroplast]
   Genes: A0A2K3DQ89 and A0A2K3DPP7

94. starch synthase (300 glc units) (chloroplast) (No17)
   pmet_STARCH300S [chloroplast] + 2.7778e-07 prot_A0A2K3DNA7 [cytosol] + 2.7778e-07 prot_A0A2K3DPP7 [cytosol] -> 300 ADP [chloroplast] + 300 H+ [chloroplast] + starch n=300 repeat units (80 repeat units amylose, 220 repeat units amylopectin, corresponds to maize starch) [chloroplast]
   Genes: A0A2K3DNA7 and A0A2K3DPP7

95. starch synthase (300 glc units) (chloroplast) (No18)
   pmet_STARCH300S [chloroplast] + 2.7778e-07 prot_A0A2K3DAR1 [cytosol] + 2.7778e-07 prot_A0A2K3DPP7 [cytosol] -> 300 ADP [chloroplast] + 300 H+ [chloroplast] + starch n=300 repeat units (80 repeat units amylose, 220 repeat units amylopectin, corresponds to maize starch) [chloroplast]
   Genes: A0A2K3DAR1 and A0A2K3DPP7

96. starch synthase (300 glc units) (chloroplast) (No19)
   pmet_STARCH300S [chloroplast] + 2.7778e-07 prot_A0A2K3DQ89 [cytosol] + 2.7778e-07 prot_A0A2K3D094 [cytosol] -> 300 ADP [chloroplast] + 300 H+ [chloroplast] + starch n=300 repeat units (80 repeat units amylose, 220 repeat units amylopectin, corresponds to maize starch) [chloroplast]
   Genes: A0A2K3DQ89 and A0A2K3D094

97. starch synthase (300 glc units) (chloroplast) (No20)
   pmet_STARCH300S [chloroplast] + 2.7778e-07 prot_A0A2K3DNA7 [cytosol] + 2.7778e-07 prot_A0A2K3D094 [cytosol] -> 300 ADP [chloroplast] + 300 H+ [chloroplast] + starch n=300 repeat units (80 repeat units amylose, 220 repeat units amylopectin, corresponds to maize starch) [chloroplast]
   Genes: A0A2K3DNA7 and A0A2K3D094

98. starch synthase (300 glc units) (chloroplast) (No21)
   pmet_STARCH300S [chloroplast] + 2.7778e-07 prot_A0A2K3DAR1 [cytosol] + 2.7778e-07 prot_A0A2K3D094 [cytosol] -> 300 ADP [chloroplast] + 300 H+ [chloroplast] + starch n=300 repeat units (80 repeat units amylose, 220 repeat units amylopectin, corresponds to maize starch) [chloroplast]
   Genes: A0A2K3DAR1 and A0A2K3D094

99. starch synthase (300 glc units) (chloroplast) (No22)
   pmet_STARCH300S [chloroplast] + 2.7778e-07 prot_A0A2K3DQ89 [cytosol] + 2.7778e-07 prot_A0A2K3D099 [cytosol] -> 300 ADP [chloroplast] + 300 H+ [chloroplast] + starch n=300 repeat units (80 repeat units amylose, 220 repeat units amylopectin, corresponds to maize starch) [chloroplast]
   Genes: A0A2K3DQ89 and A0A2K3D099

100. starch synthase (300 glc units) (chloroplast) (No23)
   pmet_STARCH300S [chloroplast] + 2.7778e-07 prot_A0A2K3DNA7 [cytosol] + 2.7778e-07 prot_A0A2K3D099 [cytosol] -> 300 ADP [chloroplast] + 300 H+ [chloroplast] + starch n=300 repeat units (80 repeat units amylose, 220 repeat units amylopectin, corresponds to maize starch) [chloroplast]
   Genes: A0A2K3DNA7 and A0A2K3D099

101. starch synthase (300 glc units) (chloroplast) (No24)
   pmet_STARCH300S [chloroplast] + 2.7778e-07 prot_A0A2K3DAR1 [cytosol] + 2.7778e-07 prot_A0A2K3D099 [cytosol] -> 300 ADP [chloroplast] + 300 H+ [chloroplast] + starch n=300 repeat units (80 repeat units amylose, 220 repeat units amylopectin, corresponds to maize starch) [chloroplast]
   Genes: A0A2K3DAR1 and A0A2K3D099

102. starch synthase (300 glc units) (chloroplast) (No25)
   pmet_STARCH300S [chloroplast] + 2.7778e-07 prot_A0A2K3DQ89 [cytosol] + 2.7778e-07 prot_A0A2K3D096 [cytosol] -> 300 ADP [chloroplast] + 300 H+ [chloroplast] + starch n=300 repeat units (80 repeat units amylose, 220 repeat units amylopectin, corresponds to maize starch) [chloroplast]
   Genes: A0A2K3DQ89 and A0A2K3D096

103. starch synthase (300 glc units) (chloroplast) (No26)
   pmet_STARCH300S [chloroplast] + 2.7778e-07 prot_A0A2K3DNA7 [cytosol] + 2.7778e-07 prot_A0A2K3D096 [cytosol] -> 300 ADP [chloroplast] + 300 H+ [chloroplast] + starch n=300 repeat units (80 repeat units amylose, 220 repeat units amylopectin, corresponds to maize starch) [chloroplast]
   Genes: A0A2K3DNA7 and A0A2K3D096

104. starch synthase (300 glc units) (chloroplast) (No27)
   pmet_STARCH300S [chloroplast] + 2.7778e-07 prot_A0A2K3DAR1 [cytosol] + 2.7778e-07 prot_A0A2K3D096 [cytosol] -> 300 ADP [chloroplast] + 300 H+ [chloroplast] + starch n=300 repeat units (80 repeat units amylose, 220 repeat units amylopectin, corresponds to maize starch) [chloroplast]
   Genes: A0A2K3DAR1 and A0A2K3D096

105. starch synthase (300 glc units) (chloroplast) (No28)
   pmet_STARCH300S [chloroplast] + 2.7778e-07 prot_A0A2K3DQ89 [cytosol] + 2.7778e-07 prot_A0A2K3DTR9 [cytosol] -> 300 ADP [chloroplast] + 300 H+ [chloroplast] + starch n=300 repeat units (80 repeat units amylose, 220 repeat units amylopectin, corresponds to maize starch) [chloroplast]
   Genes: A0A2K3DQ89 and A0A2K3DTR9

106. starch synthase (300 glc units) (chloroplast) (No29)
   pmet_STARCH300S [chloroplast] + 2.7778e-07 prot_A0A2K3DNA7 [cytosol] + 2.7778e-07 prot_A0A2K3DTR9 [cytosol] -> 300 ADP [chloroplast] + 300 H+ [chloroplast] + starch n=300 repeat units (80 repeat units amylose, 220 repeat units amylopectin, corresponds to maize starch) [chloroplast]
   Genes: A0A2K3DNA7 and A0A2K3DTR9

107. starch synthase (300 glc units) (chloroplast) (No30)
   pmet_STARCH300S [chloroplast] + 2.7778e-07 prot_A0A2K3DAR1 [cytosol] + 2.7778e-07 prot_A0A2K3DTR9 [cytosol] -> 300 ADP [chloroplast] + 300 H+ [chloroplast] + starch n=300 repeat units (80 repeat units amylose, 220 repeat units amylopectin, corresponds to maize starch) [chloroplast]
   Genes: A0A2K3DAR1 and A0A2K3DTR9

108. starch synthase (300 glc units) (chloroplast) (No31)
   pmet_STARCH300S [chloroplast] + 2.7778e-07 prot_A0A2K3DQ89 [cytosol] + 2.7778e-07 prot_A0A2K3DTR8 [cytosol] -> 300 ADP [chloroplast] + 300 H+ [chloroplast] + starch n=300 repeat units (80 repeat units amylose, 220 repeat units amylopectin, corresponds to maize starch) [chloroplast]
   Genes: A0A2K3DQ89 and A0A2K3DTR8

109. starch synthase (300 glc units) (chloroplast) (No32)
   pmet_STARCH300S [chloroplast] + 2.7778e-07 prot_A0A2K3DNA7 [cytosol] + 2.7778e-07 prot_A0A2K3DTR8 [cytosol] -> 300 ADP [chloroplast] + 300 H+ [chloroplast] + starch n=300 repeat units (80 repeat units amylose, 220 repeat units amylopectin, corresponds to maize starch) [chloroplast]
   Genes: A0A2K3DNA7 and A0A2K3DTR8

110. starch synthase (300 glc units) (chloroplast) (No33)
   pmet_STARCH300S [chloroplast] + 2.7778e-07 prot_A0A2K3DAR1 [cytosol] + 2.7778e-07 prot_A0A2K3DTR8 [cytosol] -> 300 ADP [chloroplast] + 300 H+ [chloroplast] + starch n=300 repeat units (80 repeat units amylose, 220 repeat units amylopectin, corresponds to maize starch) [chloroplast]
   Genes: A0A2K3DAR1 and A0A2K3DTR8

111. glucose-1-phosphate adenylyltransferase (chloroplast) (No2)
   pmet_GLPThi [chloroplast] + 1.3617e-06 prot_Q9LLL6 [cytosol] + 1.3617e-06 prot_A0A2K3DJX2 [cytosol] -> ADPglucose [chloroplast] + Diphosphate [chloroplast]
   Genes: A0A2K3DJX2 and Q9LLL6

112. glucose-1-phosphate adenylyltransferase (chloroplast) (No3)
   pmet_GLPThi [chloroplast] + 1.3617e-06 prot_Q9LLL6 [cytosol] + 1.3617e-06 prot_A0A2K3CUX3 [cytosol] -> ADPglucose [chloroplast] + Diphosphate [chloroplast]
   Genes: A0A2K3CUX3 and Q9LLL6